A KEGG organism pathway
Organism: Providencia stuartii MRSN 2154 (Prokaryotes > Bacteria > Enterobacteria > Providencia) (part 1 of 8)
Derived from the reference map by orthology, which does not show that the pathway is active here.

[Reaction sequence 1]
1) Acetyl-[acyl-carrier protein] + Malonyl-[acyl-carrier protein] <=> Acetoacetyl-[acp]. Acetyl-[acyl-carrier protein] + Malonyl-[acyl-carrier protein] <=> Acetoacetyl-[acp] + CO2 + Acyl-carrier protein (R04355, EC 2.3.1.179, 2.3.1.41). Catalysed by 3-oxoacyl-[acyl-carrier-protein] synthase I: S70_02595; 3-oxoacyl-[acyl-carrier-protein] synthase II: S70_01650.
2) Acetoacetyl-[acp] <=> (3R)-3-Hydroxybutanoyl-[acyl-carrier protein]. (3R)-3-Hydroxybutanoyl-[acyl-carrier protein] + NADP+ <=> Acetoacetyl-[acp] + NADPH + H+ (R04533, EC 1.1.1.100). Catalysed by 3-oxoacyl-[acyl-carrier protein] reductase: S70_01515, fabG (S70_01660), S70_08850, S70_09965, S70_10115.
3) (3R)-3-Hydroxybutanoyl-[acyl-carrier protein] <=> But-2-enoyl-[acyl-carrier protein]. (3R)-3-Hydroxybutanoyl-[acyl-carrier protein] <=> But-2-enoyl-[acyl-carrier protein] + H2O (R04428, EC 4.2.1.59). Catalysed by 3-hydroxyacyl-[acyl-carrier protein] dehydratase / trans-2-decenoyl-[acyl-carrier protein] isomerase: S70_17290; 3-hydroxyacyl-[acyl-carrier-protein] dehydratase: fabZ (S70_15070).
4) But-2-enoyl-[acyl-carrier protein] <=> Butyryl-[acp]. Butyryl-[acp] + NAD+ <=> But-2-enoyl-[acyl-carrier protein] + NADH + H+ (R04429, EC 1.3.1.9). Catalysed by enoyl-[acyl-carrier protein] reductase I: S70_19655. Alternatively: Butyryl-[acp] + NADP+ <=> But-2-enoyl-[acyl-carrier protein] + NADPH + H+ (R04430, EC 1.3.1.10). Catalysed by enoyl-[acyl-carrier protein] reductase I: S70_19655.
5) Butyryl-[acp] + Malonyl-[acyl-carrier protein] <=> 3-Oxohexanoyl-[acp]. Butyryl-[acp] + Malonyl-[acyl-carrier protein] <=> 3-Oxohexanoyl-[acp] + CO2 + Acyl-carrier protein (R04952, EC 2.3.1.179, 2.3.1.41). Catalysed by 3-oxoacyl-[acyl-carrier-protein] synthase I: S70_02595; 3-oxoacyl-[acyl-carrier-protein] synthase II: S70_01650.
6) 3-Oxohexanoyl-[acp] <=> (3R)-3-Hydroxyhexanoyl-[acyl-carrier protein]. (3R)-3-Hydroxyhexanoyl-[acyl-carrier protein] + NADP+ <=> 3-Oxohexanoyl-[acp] + NADPH + H+ (R04953, EC 1.1.1.100). Catalysed by 3-oxoacyl-[acyl-carrier protein] reductase: S70_01515, fabG, S70_08850, S70_09965, S70_10115.
7) (3R)-3-Hydroxyhexanoyl-[acyl-carrier protein] <=> trans-Hex-2-enoyl-[acp]. (3R)-3-Hydroxyhexanoyl-[acyl-carrier protein] <=> trans-Hex-2-enoyl-[acp] + H2O (R04954, EC 4.2.1.59). Catalysed by 3-hydroxyacyl-[acyl-carrier protein] dehydratase / trans-2-decenoyl-[acyl-carrier protein] isomerase: S70_17290; 3-hydroxyacyl-[acyl-carrier-protein] dehydratase: fabZ.
8) trans-Hex-2-enoyl-[acp] <=> Hexanoyl-[acp]. Hexanoyl-[acp] + NAD+ <=> trans-Hex-2-enoyl-[acp] + NADH + H+ (R04955, EC 1.3.1.9). Catalysed by enoyl-[acyl-carrier protein] reductase I: S70_19655. Alternatively: Hexanoyl-[acp] + NADP+ <=> trans-Hex-2-enoyl-[acp] + NADPH + H+ (R04956, EC 1.3.1.10). Catalysed by enoyl-[acyl-carrier protein] reductase I: S70_19655.
9) Hexanoyl-[acp] + Malonyl-[acyl-carrier protein] <=> 3-Oxooctanoyl-[acp]. Hexanoyl-[acp] + Malonyl-[acyl-carrier protein] <=> 3-Oxooctanoyl-[acp] + CO2 + Acyl-carrier protein (R04957, EC 2.3.1.179, 2.3.1.41). Catalysed by 3-oxoacyl-[acyl-carrier-protein] synthase I: S70_02595; 3-oxoacyl-[acyl-carrier-protein] synthase II: S70_01650.
10) 3-Oxooctanoyl-[acp] <=> (3R)-3-Hydroxyoctanoyl-[acyl-carrier protein]. (3R)-3-Hydroxyoctanoyl-[acyl-carrier protein] + NADP+ <=> 3-Oxooctanoyl-[acp] + NADPH + H+ (R04536, EC 1.1.1.100). Catalysed by 3-oxoacyl-[acyl-carrier protein] reductase: S70_01515, fabG, S70_08850, S70_09965, S70_10115.
11) (3R)-3-Hydroxyoctanoyl-[acyl-carrier protein] <=> trans-Oct-2-enoyl-[acp]. (3R)-3-Hydroxyoctanoyl-[acyl-carrier protein] <=> trans-Oct-2-enoyl-[acp] + H2O (R04537, EC 4.2.1.59). Catalysed by 3-hydroxyacyl-[acyl-carrier protein] dehydratase / trans-2-decenoyl-[acyl-carrier protein] isomerase: S70_17290; 3-hydroxyacyl-[acyl-carrier-protein] dehydratase: fabZ.
12) trans-Oct-2-enoyl-[acp] <=> Octanoyl-[acp]. Octanoyl-[acp] + NAD+ <=> trans-Oct-2-enoyl-[acp] + NADH + H+ (R04958, EC 1.3.1.9). Catalysed by enoyl-[acyl-carrier protein] reductase I: S70_19655. Alternatively: Octanoyl-[acp] + NADP+ <=> trans-Oct-2-enoyl-[acp] + NADPH + H+ (R04959, EC 1.3.1.10). Catalysed by enoyl-[acyl-carrier protein] reductase I: S70_19655.
13) Octanoyl-[acp] + Malonyl-[acyl-carrier protein] <=> 3-Oxodecanoyl-[acp]. Octanoyl-[acp] + Malonyl-[acyl-carrier protein] <=> 3-Oxodecanoyl-[acp] + CO2 + Acyl-carrier protein (R04960, EC 2.3.1.179, 2.3.1.41). Catalysed by 3-oxoacyl-[acyl-carrier-protein] synthase I: S70_02595; 3-oxoacyl-[acyl-carrier-protein] synthase II: S70_01650.
14) 3-Oxodecanoyl-[acp] <=> (3R)-3-Hydroxydecanoyl-[acyl-carrier protein]. (3R)-3-Hydroxydecanoyl-[acyl-carrier protein] + NADP+ <=> 3-Oxodecanoyl-[acp] + NADPH (R04534, EC 1.1.1.100). Catalysed by 3-oxoacyl-[acyl-carrier protein] reductase: S70_01515, fabG, S70_08850, S70_09965, S70_10115.
15) (3R)-3-Hydroxydecanoyl-[acyl-carrier protein] <=> trans-Dec-2-enoyl-[acp]. (3R)-3-Hydroxydecanoyl-[acyl-carrier protein] <=> trans-Dec-2-enoyl-[acp] + H2O (R04535, EC 4.2.1.59). Catalysed by 3-hydroxyacyl-[acyl-carrier protein] dehydratase / trans-2-decenoyl-[acyl-carrier protein] isomerase: S70_17290; 3-hydroxyacyl-[acyl-carrier-protein] dehydratase: fabZ.
16) trans-Dec-2-enoyl-[acp] <=> Decanoyl-[acp]. Decanoyl-[acp] + NAD+ <=> trans-Dec-2-enoyl-[acp] + NADH + H+ (R04961, EC 1.3.1.9). Catalysed by enoyl-[acyl-carrier protein] reductase I: S70_19655. Alternatively: Decanoyl-[acp] + NADP+ <=> trans-Dec-2-enoyl-[acp] + NADPH + H+ (R04962, EC 1.3.1.10). Catalysed by enoyl-[acyl-carrier protein] reductase I: S70_19655.
17) Decanoyl-[acp] + Malonyl-[acyl-carrier protein] <=> 3-Oxododecanoyl-[acp]. Decanoyl-[acp] + Malonyl-[acyl-carrier protein] <=> 3-Oxododecanoyl-[acp] + CO2 + Acyl-carrier protein (R04963, EC 2.3.1.179, 2.3.1.41). Catalysed by 3-oxoacyl-[acyl-carrier-protein] synthase I: S70_02595; 3-oxoacyl-[acyl-carrier-protein] synthase II: S70_01650.
18) 3-Oxododecanoyl-[acp] <=> (3R)-3-Hydroxydodecanoyl-[acyl-carrier protein]. (3R)-3-Hydroxydodecanoyl-[acyl-carrier protein] + NADP+ <=> 3-Oxododecanoyl-[acp] + NADPH + H+ (R04964, EC 1.1.1.100). Catalysed by 3-oxoacyl-[acyl-carrier protein] reductase: S70_01515, fabG, S70_08850, S70_09965, S70_10115.
19) (3R)-3-Hydroxydodecanoyl-[acyl-carrier protein] <=> trans-Dodec-2-enoyl-[acp]. (3R)-3-Hydroxydodecanoyl-[acyl-carrier protein] <=> trans-Dodec-2-enoyl-[acp] + H2O (R04965, EC 4.2.1.59). Catalysed by 3-hydroxyacyl-[acyl-carrier protein] dehydratase / trans-2-decenoyl-[acyl-carrier protein] isomerase: S70_17290; 3-hydroxyacyl-[acyl-carrier-protein] dehydratase: fabZ.
20) trans-Dodec-2-enoyl-[acp] <=> Dodecanoyl-[acyl-carrier protein]. Dodecanoyl-[acyl-carrier protein] + NAD+ <=> trans-Dodec-2-enoyl-[acp] + NADH + H+ (R04724, EC 1.3.1.9). Catalysed by enoyl-[acyl-carrier protein] reductase I: S70_19655. Alternatively: Dodecanoyl-[acyl-carrier protein] + NADP+ <=> trans-Dodec-2-enoyl-[acp] + NADPH + H+ (R04725, EC 1.3.1.10). Catalysed by enoyl-[acyl-carrier protein] reductase I: S70_19655.
21) Dodecanoyl-[acyl-carrier protein] + Malonyl-[acyl-carrier protein] <=> 3-Oxotetradecanoyl-[acp]. Dodecanoyl-[acyl-carrier protein] + Malonyl-[acyl-carrier protein] <=> 3-Oxotetradecanoyl-[acp] + CO2 + Acyl-carrier protein (R04726, EC 2.3.1.179, 2.3.1.41). Catalysed by 3-oxoacyl-[acyl-carrier-protein] synthase I: S70_02595; 3-oxoacyl-[acyl-carrier-protein] synthase II: S70_01650.
22) 3-Oxotetradecanoyl-[acp] <=> (3R)-3-Hydroxytetradecanoyl-[acyl-carrier protein]. (3R)-3-Hydroxytetradecanoyl-[acyl-carrier protein] + NADP+ <=> 3-Oxotetradecanoyl-[acp] + NADPH + H+ (R04566, EC 1.1.1.100). Catalysed by 3-oxoacyl-[acyl-carrier protein] reductase: S70_01515, fabG, S70_08850, S70_09965, S70_10115.
23) (3R)-3-Hydroxytetradecanoyl-[acyl-carrier protein] <=> trans-Tetradec-2-enoyl-[acp]. (3R)-3-Hydroxytetradecanoyl-[acyl-carrier protein] <=> trans-Tetradec-2-enoyl-[acp] + H2O (R04568, EC 4.2.1.59). Catalysed by 3-hydroxyacyl-[acyl-carrier protein] dehydratase / trans-2-decenoyl-[acyl-carrier protein] isomerase: S70_17290; 3-hydroxyacyl-[acyl-carrier-protein] dehydratase: fabZ.
24) trans-Tetradec-2-enoyl-[acp] <=> Tetradecanoyl-[acp]. Tetradecanoyl-[acp] + NAD+ <=> trans-Tetradec-2-enoyl-[acp] + NADH + H+ (R04966, EC 1.3.1.9). Catalysed by enoyl-[acyl-carrier protein] reductase I: S70_19655. Alternatively: Tetradecanoyl-[acp] + NADP+ <=> trans-Tetradec-2-enoyl-[acp] + NADPH + H+ (R04967, EC 1.3.1.10). Catalysed by enoyl-[acyl-carrier protein] reductase I: S70_19655.
25) Tetradecanoyl-[acp] + Malonyl-[acyl-carrier protein] <=> 3-Oxohexadecanoyl-[acp]. Tetradecanoyl-[acp] + Malonyl-[acyl-carrier protein] <=> 3-Oxohexadecanoyl-[acp] + CO2 + Acyl-carrier protein (R04968, EC 2.3.1.179, 2.3.1.41). Catalysed by 3-oxoacyl-[acyl-carrier-protein] synthase I: S70_02595; 3-oxoacyl-[acyl-carrier-protein] synthase II: S70_01650.
26) 3-Oxohexadecanoyl-[acp] <=> (3R)-3-Hydroxypalmitoyl-[acyl-carrier protein]. (3R)-3-Hydroxypalmitoyl-[acyl-carrier protein] + NADP+ <=> 3-Oxohexadecanoyl-[acp] + NADPH + H+ (R04543, EC 1.1.1.100). Catalysed by 3-oxoacyl-[acyl-carrier protein] reductase: S70_01515, fabG, S70_08850, S70_09965, S70_10115.
27) (3R)-3-Hydroxypalmitoyl-[acyl-carrier protein] <=> trans-Hexadec-2-enoyl-[acp]. (3R)-3-Hydroxypalmitoyl-[acyl-carrier protein] <=> trans-Hexadec-2-enoyl-[acp] + H2O (R04544, EC 4.2.1.59). Catalysed by 3-hydroxyacyl-[acyl-carrier protein] dehydratase / trans-2-decenoyl-[acyl-carrier protein] isomerase: S70_17290; 3-hydroxyacyl-[acyl-carrier-protein] dehydratase: fabZ.
28) trans-Hexadec-2-enoyl-[acp] <=> Hexadecanoyl-[acp]. Hexadecanoyl-[acp] + NAD+ <=> trans-Hexadec-2-enoyl-[acp] + NADH + H+ (R04969, EC 1.3.1.9). Catalysed by enoyl-[acyl-carrier protein] reductase I: S70_19655. Alternatively: Hexadecanoyl-[acp] + NADP+ <=> trans-Hexadec-2-enoyl-[acp] + NADPH + H+ (R04970, EC 1.3.1.10). Catalysed by enoyl-[acyl-carrier protein] reductase I: S70_19655.

[Reaction sequence 2 (genes listed for only part of it)]
1) Palmitoyl-CoA <=> trans-Hexadec-2-enoyl-CoA. Palmitoyl-CoA + FAD <=> trans-Hexadec-2-enoyl-CoA + FADH2 (R01279, EC 1.3.99.-). Catalysed by acyl-CoA dehydrogenase: fadE (S70_05995).
2) trans-Hexadec-2-enoyl-CoA <=> (S)-3-Hydroxyhexadecanoyl-CoA. (S)-3-Hydroxyhexadecanoyl-CoA <=> trans-Hexadec-2-enoyl-CoA + H2O (R04738, EC 4.2.1.17). Catalysed by enoyl-CoA hydratase: S70_09360; 3-hydroxyacyl-CoA dehydrogenase / enoyl-CoA hydratase / 3-hydroxybutyryl-CoA epimerase: fadJ (S70_02675); 3-hydroxyacyl-CoA dehydrogenase / enoyl-CoA hydratase / 3-hydroxybutyryl-CoA epimerase / enoyl-CoA isomerase: fadB (S70_07695).
3) (S)-3-Hydroxyhexadecanoyl-CoA <=> 3-Oxopalmitoyl-CoA. (S)-3-Hydroxyhexadecanoyl-CoA + NAD+ <=> 3-Oxopalmitoyl-CoA + NADH + H+ (R04737, EC 1.1.1.35). Catalysed by 3-hydroxyacyl-CoA dehydrogenase / enoyl-CoA hydratase / 3-hydroxybutyryl-CoA epimerase: fadJ; 3-hydroxyacyl-CoA dehydrogenase / enoyl-CoA hydratase / 3-hydroxybutyryl-CoA epimerase / enoyl-CoA isomerase: fadB.
4) 3-Oxopalmitoyl-CoA <=> Tetradecanoyl-CoA + Acetyl-CoA. Tetradecanoyl-CoA + Acetyl-CoA <=> CoA + 3-Oxopalmitoyl-CoA (R03991, EC 2.3.1.16). Catalysed by acetyl-CoA acyltransferase: fadI (S70_02680), fadA (S70_07700).
5) Tetradecanoyl-CoA <=> trans-Tetradec-2-enoyl-CoA. Tetradecanoyl-CoA + FAD <=> trans-Tetradec-2-enoyl-CoA + FADH2 (R03990, EC 1.3.99.-). Catalysed by acyl-CoA dehydrogenase: fadE.
6) trans-Tetradec-2-enoyl-CoA <=> (S)-3-Hydroxytetradecanoyl-CoA. (S)-3-Hydroxytetradecanoyl-CoA <=> trans-Tetradec-2-enoyl-CoA + H2O (R04740, EC 4.2.1.17). Catalysed by enoyl-CoA hydratase: S70_09360; 3-hydroxyacyl-CoA dehydrogenase / enoyl-CoA hydratase / 3-hydroxybutyryl-CoA epimerase: fadJ; 3-hydroxyacyl-CoA dehydrogenase / enoyl-CoA hydratase / 3-hydroxybutyryl-CoA epimerase / enoyl-CoA isomerase: fadB.
7) (S)-3-Hydroxytetradecanoyl-CoA <=> 3-Oxotetradecanoyl-CoA. (S)-3-Hydroxytetradecanoyl-CoA + NAD+ <=> 3-Oxotetradecanoyl-CoA + NADH (R04739, EC 1.1.1.35). Catalysed by 3-hydroxyacyl-CoA dehydrogenase / enoyl-CoA hydratase / 3-hydroxybutyryl-CoA epimerase: fadJ; 3-hydroxyacyl-CoA dehydrogenase / enoyl-CoA hydratase / 3-hydroxybutyryl-CoA epimerase / enoyl-CoA isomerase: fadB.
8) 3-Oxotetradecanoyl-CoA <=> Lauroyl-CoA + Acetyl-CoA. Lauroyl-CoA + Acetyl-CoA <=> CoA + 3-Oxotetradecanoyl-CoA (R03858, EC 2.3.1.16). Catalysed by acetyl-CoA acyltransferase: fadI, fadA.
9) Lauroyl-CoA <=> 2-trans-Dodecenoyl-CoA. Lauroyl-CoA + FAD <=> 2-trans-Dodecenoyl-CoA + FADH2 (R03857, EC 1.3.99.-). Catalysed by acyl-CoA dehydrogenase: fadE.
10) 2-trans-Dodecenoyl-CoA <=> (S)-3-Hydroxydodecanoyl-CoA. (S)-3-Hydroxydodecanoyl-CoA <=> 2-trans-Dodecenoyl-CoA + H2O (R04170, EC 4.2.1.17). Catalysed by enoyl-CoA hydratase: S70_09360; 3-hydroxyacyl-CoA dehydrogenase / enoyl-CoA hydratase / 3-hydroxybutyryl-CoA epimerase: fadJ; 3-hydroxyacyl-CoA dehydrogenase / enoyl-CoA hydratase / 3-hydroxybutyryl-CoA epimerase / enoyl-CoA isomerase: fadB.
11) (S)-3-Hydroxydodecanoyl-CoA <=> 3-Oxododecanoyl-CoA. (S)-3-Hydroxydodecanoyl-CoA + NAD+ <=> 3-Oxododecanoyl-CoA + NADH + H+ (R04741, EC 1.1.1.35). Catalysed by 3-hydroxyacyl-CoA dehydrogenase / enoyl-CoA hydratase / 3-hydroxybutyryl-CoA epimerase: fadJ; 3-hydroxyacyl-CoA dehydrogenase / enoyl-CoA hydratase / 3-hydroxybutyryl-CoA epimerase / enoyl-CoA isomerase: fadB.
12) 3-Oxododecanoyl-CoA <=> Decanoyl-CoA + Acetyl-CoA. Decanoyl-CoA + Acetyl-CoA <=> CoA + 3-Oxododecanoyl-CoA (R04742, EC 2.3.1.16). Catalysed by acetyl-CoA acyltransferase: fadI, fadA.
13) Decanoyl-CoA <=> trans-Dec-2-enoyl-CoA. Decanoyl-CoA + FAD <=> trans-Dec-2-enoyl-CoA + FADH2 (R04754, EC 1.3.99.-). Catalysed by acyl-CoA dehydrogenase: fadE.
14) trans-Dec-2-enoyl-CoA <=> (S)-Hydroxydecanoyl-CoA. (S)-Hydroxydecanoyl-CoA <=> trans-Dec-2-enoyl-CoA + H2O (R04744, EC 4.2.1.17). Catalysed by enoyl-CoA hydratase: S70_09360; 3-hydroxyacyl-CoA dehydrogenase / enoyl-CoA hydratase / 3-hydroxybutyryl-CoA epimerase: fadJ; 3-hydroxyacyl-CoA dehydrogenase / enoyl-CoA hydratase / 3-hydroxybutyryl-CoA epimerase / enoyl-CoA isomerase: fadB.
15) (S)-Hydroxydecanoyl-CoA <=> 3-Oxodecanoyl-CoA. Reaction R04743. No gene is listed for this step.
16) 3-Oxodecanoyl-CoA <=> Octanoyl-CoA + Acetyl-CoA. Octanoyl-CoA + Acetyl-CoA <=> CoA + 3-Oxodecanoyl-CoA (R03778, EC 2.3.1.16). Catalysed by acetyl-CoA acyltransferase: fadI, fadA.
17) Octanoyl-CoA <=> trans-Oct-2-enoyl-CoA. Octanoyl-CoA + FAD <=> trans-Oct-2-enoyl-CoA + FADH2 (R03777, EC 1.3.99.-). Catalysed by acyl-CoA dehydrogenase: fadE.
18) trans-Oct-2-enoyl-CoA <=> (S)-3-Hydroxyoctanoyl-CoA. (S)-3-Hydroxyoctanoyl-CoA <=> trans-Oct-2-enoyl-CoA + H2O (R04746, EC 4.2.1.17). Catalysed by enoyl-CoA hydratase: S70_09360; 3-hydroxyacyl-CoA dehydrogenase / enoyl-CoA hydratase / 3-hydroxybutyryl-CoA epimerase: fadJ; 3-hydroxyacyl-CoA dehydrogenase / enoyl-CoA hydratase / 3-hydroxybutyryl-CoA epimerase / enoyl-CoA isomerase: fadB.
19) (S)-3-Hydroxyoctanoyl-CoA <=> 3-Oxooctanoyl-CoA. (S)-3-Hydroxyoctanoyl-CoA + NAD+ <=> 3-Oxooctanoyl-CoA + NADH + H+ (R04745, EC 1.1.1.35). Catalysed by 3-hydroxyacyl-CoA dehydrogenase / enoyl-CoA hydratase / 3-hydroxybutyryl-CoA epimerase: fadJ; 3-hydroxyacyl-CoA dehydrogenase / enoyl-CoA hydratase / 3-hydroxybutyryl-CoA epimerase / enoyl-CoA isomerase: fadB.
20) 3-Oxooctanoyl-CoA <=> Hexanoyl-CoA + Acetyl-CoA. Hexanoyl-CoA + Acetyl-CoA <=> CoA + 3-Oxooctanoyl-CoA (R04747, EC 2.3.1.16). Catalysed by acetyl-CoA acyltransferase: fadI, fadA.
21) Hexanoyl-CoA <=> trans-Hex-2-enoyl-CoA. Hexanoyl-CoA + FAD <=> trans-Hex-2-enoyl-CoA + FADH2 (R04751, EC 1.3.99.-). Catalysed by acyl-CoA dehydrogenase: fadE.
22) trans-Hex-2-enoyl-CoA <=> (S)-Hydroxyhexanoyl-CoA. (S)-Hydroxyhexanoyl-CoA <=> trans-Hex-2-enoyl-CoA + H2O (R04749, EC 4.2.1.17). Catalysed by enoyl-CoA hydratase: S70_09360; 3-hydroxyacyl-CoA dehydrogenase / enoyl-CoA hydratase / 3-hydroxybutyryl-CoA epimerase: fadJ; 3-hydroxyacyl-CoA dehydrogenase / enoyl-CoA hydratase / 3-hydroxybutyryl-CoA epimerase / enoyl-CoA isomerase: fadB.
23) (S)-Hydroxyhexanoyl-CoA <=> 3-Oxohexanoyl-CoA. (S)-Hydroxyhexanoyl-CoA + NAD+ <=> 3-Oxohexanoyl-CoA + NADH + H+ (R04748, EC 1.1.1.35). Catalysed by 3-hydroxyacyl-CoA dehydrogenase / enoyl-CoA hydratase / 3-hydroxybutyryl-CoA epimerase: fadJ; 3-hydroxyacyl-CoA dehydrogenase / enoyl-CoA hydratase / 3-hydroxybutyryl-CoA epimerase / enoyl-CoA isomerase: fadB.
24) 3-Oxohexanoyl-CoA <=> Butanoyl-CoA + Acetyl-CoA. Acetyl-CoA + Butanoyl-CoA <=> CoA + 3-Oxohexanoyl-CoA (R01177, EC 2.3.1.16). Catalysed by acetyl-CoA acyltransferase: fadI, fadA.
25) Butanoyl-CoA <=> Crotonoyl-CoA. Butanoyl-CoA + FAD <=> FADH2 + Crotonoyl-CoA (R01175, EC 1.3.99.-). Catalysed by acyl-CoA dehydrogenase: fadE.
26) Crotonoyl-CoA <=> (S)-3-Hydroxybutanoyl-CoA. (S)-3-Hydroxybutanoyl-CoA <=> Crotonoyl-CoA + H2O (R03026, EC 4.2.1.17). Catalysed by enoyl-CoA hydratase: S70_09360; 3-hydroxyacyl-CoA dehydrogenase / enoyl-CoA hydratase / 3-hydroxybutyryl-CoA epimerase: fadJ; 3-hydroxyacyl-CoA dehydrogenase / enoyl-CoA hydratase / 3-hydroxybutyryl-CoA epimerase / enoyl-CoA isomerase: fadB.
27) (S)-3-Hydroxybutanoyl-CoA <=> Acetoacetyl-CoA. (S)-3-Hydroxybutanoyl-CoA + NAD+ <=> Acetoacetyl-CoA + NADH + H+ (R01975, EC 1.1.1.35). Catalysed by 3-hydroxyacyl-CoA dehydrogenase / enoyl-CoA hydratase / 3-hydroxybutyryl-CoA epimerase: fadJ; 3-hydroxyacyl-CoA dehydrogenase / enoyl-CoA hydratase / 3-hydroxybutyryl-CoA epimerase / enoyl-CoA isomerase: fadB.
28) Acetoacetyl-CoA <=> Acetyl-CoA. 2 Acetyl-CoA <=> CoA + Acetoacetyl-CoA (R00238, EC 2.3.1.16). Catalysed by acetyl-CoA acyltransferase: fadI, fadA.

[Reaction sequence 3 (genes listed for only part of it)]
1) GTP <=> Formamidopyrimidine nucleoside triphosphate. GTP + H2O <=> Formamidopyrimidine nucleoside triphosphate (R00428, EC 3.5.4.16). Catalysed by GTP cyclohydrolase IA: folE (S70_16140).
2) Formamidopyrimidine nucleoside triphosphate <=> 2,5-Diaminopyrimidine nucleoside triphosphate. Formamidopyrimidine nucleoside triphosphate + H2O <=> 2,5-Diaminopyrimidine nucleoside triphosphate + Formate (R05046, EC 3.5.4.16). Catalysed by GTP cyclohydrolase IA: folE.
3) 2,5-Diaminopyrimidine nucleoside triphosphate <=> 2,5-Diamino-6-(5'-triphosphoryl-3',4'-trihydroxy-2'-oxopentyl)-amino-4-oxopyrimidine (R05048, EC 3.5.4.16). Catalysed by GTP cyclohydrolase IA: folE.
4) 2,5-Diamino-6-(5'-triphosphoryl-3',4'-trihydroxy-2'-oxopentyl)-amino-4-oxopyrimidine <=> 7,8-Dihydroneopterin 3'-triphosphate. 7,8-Dihydroneopterin 3'-triphosphate + H2O <=> 2,5-Diamino-6-(5'-triphosphoryl-3',4'-trihydroxy-2'-oxopentyl)-amino-4-oxopyrimidine (R04639, EC 3.5.4.16). Catalysed by GTP cyclohydrolase IA: folE.
5) 7,8-Dihydroneopterin 3'-triphosphate <=> Dihydroneopterin phosphate. 7,8-Dihydroneopterin 3'-triphosphate + H2O <=> Dihydroneopterin phosphate + Diphosphate (R04638, EC 3.6.1.67). Catalysed by dihydroneopterin triphosphate diphosphatase: nudB (S70_20240).
6) Dihydroneopterin phosphate <=> 7,8-Dihydroneopterin. Reaction R04621. No gene is listed for this step.
* Alternative to steps 5-6: 7,8-Dihydroneopterin 3'-triphosphate <=> 7,8-Dihydroneopterin. 7,8-Dihydroneopterin 3'-triphosphate + 3 H2O <=> 7,8-Dihydroneopterin + 3 Orthophosphate (R04620, EC 3.1.3.1). Catalysed by alkaline phosphatase: S70_07520.
7) 7,8-Dihydroneopterin <=> 6-(Hydroxymethyl)-7,8-dihydropterin. 7,8-Dihydroneopterin <=> Glycolaldehyde + 6-(Hydroxymethyl)-7,8-dihydropterin (R03504, EC 4.1.2.25). Catalysed by 7,8-dihydroneopterin aldolase/epimerase/oxygenase: folB (S70_14545).
8) 6-(Hydroxymethyl)-7,8-dihydropterin <=> 6-Hydroxymethyl-7,8-dihydropterin diphosphate. ATP + 6-(Hydroxymethyl)-7,8-dihydropterin <=> AMP + 6-Hydroxymethyl-7,8-dihydropterin diphosphate (R03503, EC 2.7.6.3). Catalysed by 2-amino-4-hydroxy-6-hydroxymethyldihydropteridine diphosphokinase: S70_05105.
9) From the product of step 7: 6-(Hydroxymethyl)-7,8-dihydropterin <=> Dihydropteroate. 6-(Hydroxymethyl)-7,8-dihydropterin + 4-Aminobenzoate <=> Dihydropteroate + H2O (R03066, EC 2.5.1.15). Catalysed by dihydropteroate synthase: folP (S70_12145).
10) From the product of step 8: 6-Hydroxymethyl-7,8-dihydropterin diphosphate <=> Dihydropteroate. 6-Hydroxymethyl-7,8-dihydropterin diphosphate + 4-Aminobenzoate <=> Diphosphate + Dihydropteroate (R03067, EC 2.5.1.15). Catalysed by dihydropteroate synthase: folP.
11) Dihydropteroate <=> Dihydrofolate. ATP + Dihydropteroate + L-Glutamate <=> ADP + Orthophosphate + Dihydrofolate (R02237, EC 6.3.2.12, 6.3.2.17). Catalysed by dihydrofolate synthase / folylpolyglutamate synthase: S70_02520.
12) Dihydrofolate <=> Tetrahydrofolate. Tetrahydrofolate + NAD+ <=> Dihydrofolate + NADH + H+ (R00936, EC 1.5.1.3). Catalysed by dihydrofolate reductase: folA (S70_14770). Alternatively: Tetrahydrofolate + NADP+ <=> Dihydrofolate + NADPH + H+ (R00939, EC 1.5.1.3). Catalysed by dihydrofolate reductase: folA.

[Reaction sequence 4]
1) Acetyl-CoA + Oxaloacetate <=> Citrate. Citrate + CoA <=> Acetyl-CoA + H2O + Oxaloacetate (R00351, EC 2.3.3.1, 2.3.3.5). Catalysed by citrate synthase: gltA (S70_15735); 2-methylcitrate synthase: S70_03425.
2) Citrate <=> Isocitrate. Citrate <=> cis-Aconitate + H2O (R01325, EC 4.2.1.3). Catalysed by aconitate hydratase 2 / 2-methylisocitrate dehydratase: S70_03740; aconitate hydratase A / 2-methylisocitrate dehydratase: S70_00450. Then: Isocitrate <=> cis-Aconitate + H2O (R01900, EC 4.2.1.3). Catalysed by aconitate hydratase 2 / 2-methylisocitrate dehydratase: S70_03740; aconitate hydratase A / 2-methylisocitrate dehydratase: S70_00450. Alternatively: Citrate <=> Isocitrate (R01324, EC 4.2.1.3). Catalysed by aconitate hydratase 2 / 2-methylisocitrate dehydratase: S70_03740; aconitate hydratase A / 2-methylisocitrate dehydratase: S70_00450.
3) Isocitrate <=> 2-Oxoglutarate. Isocitrate + NADP+ <=> Oxalosuccinate + NADPH + H+ (R01899, EC 1.1.1.42). Catalysed by isocitrate dehydrogenase: S70_01440. Then: Oxalosuccinate <=> 2-Oxoglutarate + CO2 (R00268, EC 1.1.1.42). Catalysed by isocitrate dehydrogenase: S70_01440. Alternatively: Isocitrate + NADP+ <=> 2-Oxoglutarate + CO2 + NADPH + H+ (R00267, EC 1.1.1.42). Catalysed by isocitrate dehydrogenase: S70_01440.
4) 2-Oxoglutarate + Enzyme N6-(lipoyl)lysine => [Dihydrolipoyllysine-residue succinyltransferase] S-succinyldihydrolipoyllysine. 2-Oxoglutarate + Thiamin diphosphate <=> 3-Carboxy-1-hydroxypropyl-ThPP + CO2 (R00621, EC 1.2.4.2). Catalysed by 2-oxoglutarate dehydrogenase E1 component: sucA (S70_15760). Then: 3-Carboxy-1-hydroxypropyl-ThPP + Enzyme N6-(lipoyl)lysine <=> [Dihydrolipoyllysine-residue succinyltransferase] S-succinyldihydrolipoyllysine + Thiamin diphosphate (R03316, EC 1.2.4.2). Catalysed by 2-oxoglutarate dehydrogenase E1 component: sucA. Alternatively: 2-Oxoglutarate + Enzyme N6-(lipoyl)lysine <=> [Dihydrolipoyllysine-residue succinyltransferase] S-succinyldihydrolipoyllysine + CO2 (R01700, EC 1.2.4.2). Catalysed by 2-oxoglutarate dehydrogenase E1 component: sucA.
5) [Dihydrolipoyllysine-residue succinyltransferase] S-succinyldihydrolipoyllysine => Succinyl-CoA + Enzyme N6-(dihydrolipoyl)lysine. Succinyl-CoA + Enzyme N6-(dihydrolipoyl)lysine <=> CoA + [Dihydrolipoyllysine-residue succinyltransferase] S-succinyldihydrolipoyllysine (R02570, EC 2.3.1.61). Catalysed by 2-oxoglutarate dehydrogenase E2 component (dihydrolipoamide succinyltransferase): S70_15765.
6) Enzyme N6-(dihydrolipoyl)lysine <=> Enzyme N6-(lipoyl)lysine. Enzyme N6-(dihydrolipoyl)lysine + NAD+ <=> Enzyme N6-(lipoyl)lysine + NADH + H+ (R07618, EC 1.8.1.4). Catalysed by dihydrolipoyl dehydrogenase: S70_03750.
7) Succinyl-CoA <=> Succinate. ATP + Succinate + CoA <=> ADP + Orthophosphate + Succinyl-CoA (R00405, EC 6.2.1.5). Catalysed by succinyl-CoA synthetase alpha subunit: S70_15775; succinyl-CoA synthetase beta subunit: sucC (S70_15770).
8) Succinate <=> Fumarate. Quinone + Succinate <=> Hydroquinone + Fumarate (R02164, EC 1.3.5.1). Catalysed by succinate dehydrogenase flavoprotein subunit: sdhA (S70_15750); succinate dehydrogenase iron-sulfur subunit: sdhB (S70_15755); succinate dehydrogenase cytochrome b subunit: S70_15740; succinate dehydrogenase membrane anchor subunit: sdhD (S70_15745); succinate dehydrogenase flavoprotein subunit: S70_13580; succinate dehydrogenase iron-sulfur subunit: S70_13575; succinate dehydrogenase subunit C: S70_13570; succinate dehydrogenase subunit D: S70_13565.
9) Fumarate <=> (S)-Malate. (S)-Malate <=> Fumarate + H2O (R01082, EC 4.2.1.2). Catalysed by fumarate hydratase, class I: S70_12865; fumarate hydratase, class II: fumC (S70_00330), fumC (S70_01990).
10) (S)-Malate <=> Oxaloacetate. (S)-Malate + NAD+ <=> Oxaloacetate + NADH + H+ (R00342, EC 1.1.1.37). Catalysed by malate dehydrogenase: S70_12080. Alternatively: (S)-Malate + Quinone <=> Oxaloacetate + Hydroquinone (R00361, EC 1.1.5.4). Catalysed by malate dehydrogenase (quinone): S70_11990.

[Reaction sequence 5]
1) 5-Phospho-alpha-D-ribose 1-diphosphate + L-Glutamine <=> 5-Phosphoribosylamine. 5-Phosphoribosylamine + Diphosphate + L-Glutamate <=> L-Glutamine + 5-Phospho-alpha-D-ribose 1-diphosphate + H2O (R01072, EC 2.4.2.14). Catalysed by amidophosphoribosyltransferase: S70_02505.
2) 5-Phosphoribosylamine <=> 5'-Phosphoribosylglycinamide. ATP + 5-Phosphoribosylamine + Glycine <=> ADP + Orthophosphate + 5'-Phosphoribosylglycinamide (R04144, EC 6.3.4.13). Catalysed by phosphoribosylamine---glycine ligase: S70_08490.
3) 5'-Phosphoribosylglycinamide <=> 5'-Phosphoribosyl-N-formylglycinamide. 10-Formyltetrahydrofolate + 5'-Phosphoribosylglycinamide <=> Tetrahydrofolate + 5'-Phosphoribosyl-N-formylglycinamide (R04325, EC 2.1.2.2). Catalysed by phosphoribosylglycinamide formyltransferase 1: S70_01225. Alternatively: Formate + ATP + 5'-Phosphoribosylglycinamide <=> ADP + Orthophosphate + 5'-Phosphoribosyl-N-formylglycinamide (R06974, EC 6.3.1.21). Catalysed by phosphoribosylglycinamide formyltransferase 2: purT (S70_05300).
4) 5'-Phosphoribosyl-N-formylglycinamide <=> 2-(Formamido)-N1-(5'-phosphoribosyl)acetamidine. ATP + 5'-Phosphoribosyl-N-formylglycinamide + L-Glutamine + H2O <=> ADP + Orthophosphate + 2-(Formamido)-N1-(5'-phosphoribosyl)acetamidine + L-Glutamate (R04463, EC 6.3.5.3). Catalysed by phosphoribosylformylglycinamidine synthase: S70_03080.
5) 2-(Formamido)-N1-(5'-phosphoribosyl)acetamidine <=> Aminoimidazole ribotide. ATP + 2-(Formamido)-N1-(5'-phosphoribosyl)acetamidine <=> ADP + Orthophosphate + Aminoimidazole ribotide (R04208, EC 6.3.3.1). Catalysed by phosphoribosylformylglycinamidine cyclo-ligase: S70_01220.
6) Aminoimidazole ribotide <=> 5-Carboxyamino-1-(5-phospho-D-ribosyl)imidazole. ATP + Aminoimidazole ribotide + HCO3- <=> ADP + Orthophosphate + 5-Carboxyamino-1-(5-phospho-D-ribosyl)imidazole (R07404, EC 6.3.4.18). Catalysed by 5-(carboxyamino)imidazole ribonucleotide synthase: S70_04805.
7) 5-Carboxyamino-1-(5-phospho-D-ribosyl)imidazole <=> 1-(5-Phospho-D-ribosyl)-5-amino-4-imidazolecarboxylate (R07405, EC 5.4.99.18). Catalysed by 5-(carboxyamino)imidazole ribonucleotide mutase: S70_04800.
8) 1-(5-Phospho-D-ribosyl)-5-amino-4-imidazolecarboxylate <=> 1-(5'-Phosphoribosyl)-5-amino-4-(N-succinocarboxamide)-imidazole. ATP + 1-(5-Phospho-D-ribosyl)-5-amino-4-imidazolecarboxylate + L-Aspartate <=> ADP + Orthophosphate + 1-(5'-Phosphoribosyl)-5-amino-4-(N-succinocarboxamide)-imidazole (R04591, EC 6.3.2.6). Catalysed by phosphoribosylaminoimidazole-succinocarboxamide synthase: S70_01160.
9) 1-(5'-Phosphoribosyl)-5-amino-4-(N-succinocarboxamide)-imidazole <=> 1-(5'-Phosphoribosyl)-5-amino-4-imidazolecarboxamide. 1-(5'-Phosphoribosyl)-5-amino-4-(N-succinocarboxamide)-imidazole <=> Fumarate + 1-(5'-Phosphoribosyl)-5-amino-4-imidazolecarboxamide (R04559, EC 4.3.2.2). Catalysed by adenylosuccinate lyase: S70_01465, S70_09925.
10) 1-(5'-Phosphoribosyl)-5-amino-4-imidazolecarboxamide <=> 1-(5'-Phosphoribosyl)-5-formamido-4-imidazolecarboxamide. 10-Formyltetrahydrofolate + 1-(5'-Phosphoribosyl)-5-amino-4-imidazolecarboxamide <=> Tetrahydrofolate + 1-(5'-Phosphoribosyl)-5-formamido-4-imidazolecarboxamide (R04560, EC 2.1.2.3). Catalysed by phosphoribosylaminoimidazolecarboxamide formyltransferase / IMP cyclohydrolase: S70_08485.
11) 1-(5'-Phosphoribosyl)-5-formamido-4-imidazolecarboxamide <=> IMP. IMP + H2O <=> 1-(5'-Phosphoribosyl)-5-formamido-4-imidazolecarboxamide (R01127, EC 3.5.4.10). Catalysed by phosphoribosylaminoimidazolecarboxamide formyltransferase / IMP cyclohydrolase: S70_08485.

[Reaction sequence 6]
1) beta-D-Glucose 6-phosphate <=> D-Glucono-1,5-lactone 6-phosphate. beta-D-Glucose 6-phosphate + NADP+ <=> D-Glucono-1,5-lactone 6-phosphate + NADPH + H+ (R02736, EC 1.1.1.363, 1.1.1.49). Catalysed by glucose-6-phosphate 1-dehydrogenase: S70_09620, S70_20340. Alternatively: beta-D-Glucose 6-phosphate + NAD+ <=> D-Glucono-1,5-lactone 6-phosphate + NADH + H+ (R10907, EC 1.1.1.363). Catalysed by glucose-6-phosphate 1-dehydrogenase: S70_09620, S70_20340.
2) D-Glucono-1,5-lactone 6-phosphate <=> 6-Phospho-D-gluconate. D-Glucono-1,5-lactone 6-phosphate + H2O <=> 6-Phospho-D-gluconate (R02035, EC 3.1.1.31). Catalysed by 6-phosphogluconolactonase: S70_05435, S70_15915.
3) 6-Phospho-D-gluconate <=> D-Ribulose 5-phosphate. 6-Phospho-D-gluconate + NADP+ <=> D-Ribulose 5-phosphate + CO2 + NADPH + H+ (R01528, EC 1.1.1.44). Catalysed by 6-phosphogluconate dehydrogenase: S70_09625, S70_16280. Alternatively: 6-Phospho-D-gluconate + NAD+ <=> D-Ribulose 5-phosphate + CO2 + NADH + H+ (R10221, EC 1.1.1.343). Catalysed by 6-phosphogluconate dehydrogenase: S70_09625, S70_16280.
4) D-Ribulose 5-phosphate <=> D-Xylulose 5-phosphate (R01529, EC 5.1.3.1). Catalysed by ribulose-phosphate 3-epimerase: S70_10100.
5) From the product of step 3: D-Ribulose 5-phosphate <=> D-Ribose 5-phosphate. D-Ribose 5-phosphate <=> D-Ribulose 5-phosphate (R01056, EC 5.3.1.6). Catalysed by ribose 5-phosphate isomerase A: S70_03645; ribose 5-phosphate isomerase B: S70_13245.

Name of this pathway: Metabolic pathways - Providencia stuartii MRSN 2154
KEGG pathway psi01100
Class: Pathway map
